Cardiolipin Biosynthesis CL(15:0/i-16:0/a-17:0/i-18:0) (SMP0205255)

Organism: Homo sapiens
Category: Metabolite Pathway / Metabolic

Description
Cardiolipin (CL) is an important component of the inner mitochondrial membrane where it constitutes about 20% of the total lipid composition. It is essential for the optimal function of numerous enzymes that are involved in mitochondrial energy metabolism (Wikipedia). Cardiolipin biosynthesis occurs mainly in the mitochondria, but there also exists an alternative synthesis route for CDP-diacylglycerol that takes place in the endoplasmic reticulum. This second route may supplement this pathway. All membrane-localized enzymes are coloured dark green in the image. First, dihydroxyacetone phosphate (or glycerone phosphate) from glycolysis is used by the cytosolic enzyme glycerol-3-phosphate dehydrogenase [NAD(+)] to synthesize sn-glycerol 3-phosphate. Second, the mitochondrial outer membrane enzyme glycerol-3-phosphate acyltransferase esterifies an acyl-group to the sn-1 position of sn-glycerol 3-phosphate to form 1-acyl-sn-glycerol 3-phosphate (lysophosphatidic acid or LPA). Third, the enzyme 1-acyl-sn-glycerol-3-phosphate acyltransferase converts LPA into phosphatidic acid (PA or 1,2-diacyl-sn-glycerol 3-phosphate) by esterifying an acyl-group to the sn-2 position of the glycerol backbone. PA is then transferred to the inner mitochondrial membrane to continue cardiolipin synthesis. Fourth, magnesium-dependent phosphatidate cytidylyltransferase catalyzes the conversion of PA into CDP-diacylglycerol. Fifth, CDP-diacylglycerol--glycerol-3-phosphate 3-phosphatidyltransferase synthesizes phosphatidylglycerophosphate (PGP). Sixth, phosphatidylglycerophosphatase and protein-tyrosine phosphatase dephosphorylates PGP to form phosphatidylglycerol (PG). Last, cardiolipin synthase catalyzes the synthesis of cardiolipin by transferring a phosphatidyl group from a second CDP-diacylglycerol to PG. It requires a divalent metal cation cofactor.

Reactions among these elements
1. Dihydroxyacetone phosphate + NADH => Glycerol 3-phosphate + NAD; enzyme: Glycerol-3-phosphate dehydrogenase [NAD(+)], cytoplasmic (GPD1)
2. Pentadecanoyl-CoA + Glycerol 3-phosphate => Coenzyme A + LysoPA(15:0/0:0); enzyme: Glycerol-3-phosphate acyltransferase (GPAM), glycerol-3-phosphate acyltransferase

Proteins
Glycerol-3-phosphate dehydrogenase [NAD(+)], cytoplasmic (GPD1, P21695); 1-Acyl-sn-glycerol-3-phosphate acyltransferase epsilon (AGPAT5, Q9NUQ2); Phosphatidate cytidylyltransferase 2 (CDS2, O95674); CDP-diacylglycerol--glycerol-3-phosphate 3-phosphatidyltransferase, mitochondrial (PGS1, Q32NB8); Phosphatidylglycerophosphatase and protein-tyrosine phosphatase 1 (PTPMT1, Q8WUK0); Cardiolipin synthase (CRLS1, Q9UJA2); Glycerol-3-phosphate acyltransferase

Genes in the diagram
GPAM

Metabolites
CDP-DG(a-17:0/i-18:0); Coenzyme A; Cytidine monophosphate; Cytidine triphosphate; Dihydroxyacetone phosphate; Glycerol 3-phosphate; Hydrogen Ion; Isohexadecanoyl-CoA; LysoPA(15:0/0:0); NAD; NADH; Pentadecanoyl-CoA; PG(16:0/16:0); Phosphate; Pyrophosphate; Water

References
PMID 16678169, PMID 21173190, PMID 22409430, PMID 16460752, PMID 24549054, PMID 7772607, PMID 14702039, PMID 17974005